Bacillus_thermoamylovorans (opencobra/cobratoolbox): Glutamate metabolism
Organism: Caldibacillus thermoamylovorans
10 reactions and 12 genes.

reaction | equation | compartment | EC | gene rule | PMID
1-pyrroline-5-carboxylate dehydrogenase | 2 Water + Nicotinamide adenine dinucleotide + 1-Pyrroline-5-carboxylate → proton + L-glutamate(1-) + Nicotinamide adenine dinucleotide - reduced | cytosol | 1.2.1.88, 1.5.1.12 | g.239847.CDS.3319 | -
4-aminobutyrate transaminase | 2-Oxoglutarate + 4-Aminobutanoate ⇌ L-glutamate(1-) + Succinic semialdehyde | cytosol | - | g.239847.CDS.2312 | -
glutamine synthetase | Ammonium + L-glutamate(1-) + ATP → proton + ADP + hydrogenphosphate + L-glutamine | cytosol | 6.3.1.2 | g.239847.CDS.1848 | -
L-Glutamate:NADP+ oxidoreductase (transaminating) | Nicotinamide adenine dinucleotide phosphate + 2 L-glutamate(1-) ⇌ proton + Nicotinamide adenine dinucleotide phosphate - reduced + 2-Oxoglutarate + L-glutamine | cytosol | - | g.239847.CDS.1805 and (g.239847.CDS.1948 or g.239847.CDS.948) | -
D-alanine transaminase | 2-Oxoglutarate + D-alanine ⇌ pyruvate + D-Glutamate | cytosol | 2.6.1.21 | g.239847.CDS.2544 | -
glutamate racemase | D-Glutamate ⇌ L-glutamate(1-) | cytosol | 5.1.1.3 | g.239847.CDS.2840 or g.239847.CDS.2196 | -
Glutamate Decarboxylase | proton + L-glutamate(1-) → carbon dioxide + 4-Aminobutanoate | cytosol | 4.1.1.15 | g.239847.CDS.1718 | -
glutamate dehydrogenase (NAD) | Water + L-glutamate(1-) + Nicotinamide adenine dinucleotide → proton + Ammonium + 2-Oxoglutarate + Nicotinamide adenine dinucleotide - reduced | cytosol | 1.4.1.2, 1.4.1.3, 1.4.1.4 | g.239847.CDS.2908 | -
glutamate dehydrogenase (NADP) | Water + Nicotinamide adenine dinucleotide phosphate + L-glutamate(1-) ⇌ proton + Ammonium + Nicotinamide adenine dinucleotide phosphate - reduced + 2-Oxoglutarate | cytosol | 1.4.1.13, 1.4.1.3, 1.4.1.4 | g.239847.CDS.2265 | -
1-pyrroline-5-carboxylate dehydrogenase | Water + Nicotinamide adenine dinucleotide + L-Glutamate 5-semialdehyde → 2 proton + L-glutamate(1-) + Nicotinamide adenine dinucleotide - reduced | cytosol | 1.2.1.88, 1.5.1.12 | g.239847.CDS.3319 | -

Genes: g.239847.CDS.2312, g.239847.CDS.2544, g.239847.CDS.1848, g.239847.CDS.1718, g.239847.CDS.2908, g.239847.CDS.2265, g.239847.CDS.1805, g.239847.CDS.1948, g.239847.CDS.948, g.239847.CDS.2840, g.239847.CDS.2196, g.239847.CDS.3319